Organism: Rattus norvegicus
Category: Metabolite Pathway / Metabolic
Propagated by homology from SMP0017179

## Description
A triglyceride (TG, triacylglycerol, TAG, or triacylglyceride) is an ester derived from glycerol and three fatty acids. Triglycerides are the main constituents of body fat in humans and other animals, as well as vegetable fat. They are also present in the blood to enable the bidirectional transference of adipose fat and blood glucose from the liver, and are a major component of human skin oils. (Wikipedia) De novo biosynthesis of triglycerides is also known as the phosphatidic acid pathway, and it is mainly associated with the liver and adipose tissue. All membrane-localized enzymes are coloured dark green in the image. First, dihydroxyacetone phosphate (or glycerone phosphate) from glycolysis is used by the cytosolic enzyme glycerol-3-phosphate dehydrogenase [NAD(+)] to synthesize sn-glycerol 3-phosphate. Second, the mitochondrial outer membrane enzyme glycerol-3-phosphate acyltransferase esterifies an acyl-group to the sn-1 position of sn-glycerol 3-phosphate to form 1-acyl-sn-glycerol 3-phosphate (lysophosphatidic acid or LPA). The next three steps are localized to the endoplasmic reticulum membrane. The enzyme 1-acyl-sn-glycerol-3-phosphate acyltransferase converts LPA into phosphatidic acid (1,2-diacyl-sn-glycerol 3-phosphate) by esterifying an acyl-group to the sn-2 position of the glycerol backbone. Next, magnesium-dependent phosphatidate phosphatase catalyzes the conversion of phosphatidic acid into diacylglycerol. Last, the enzyme diacylglycerol O-acyltransferase synthesizes triacylglycerol from diacylglycerol and a fatty acyl-CoA.

## Proteins
Glycerol-3-phosphate dehydrogenase [NAD(+)], cytoplasmic (Gpd1, Q5I0F4)

## Metabolites
Coenzyme A; DG(15:0/18:1(9Z)/0:0); Dihydroxyacetone phosphate; Glycerol 3-phosphate; Hydrogen Ion; LysoPA(15:0/0:0); NAD; NADH; Oleoyl-CoA; PA(15:0/18:1(9Z)); Pentadecanoyl-CoA; Phosphate; TG(15:0/18:1(9Z)/15:0); Water

## Reactions among these elements
1. Dihydroxyacetone phosphate + NADH => Glycerol 3-phosphate + NAD; enzyme: Glycerol-3-phosphate dehydrogenase [NAD(+)], cytoplasmic
2. Pentadecanoyl-CoA + Glycerol 3-phosphate => Coenzyme A + LysoPA(15:0/0:0); enzyme: Glycerol-3-phosphate acyltransferase (Gpat2), glycerol-3-phosphate acyltransferase
3. LysoPA(15:0/0:0) + Oleoyl-CoA => Coenzyme A + PA(15:0/18:1(9Z)); enzyme: 1-Acyl-sn-glycerol-3-phosphate acyltransferase
4. PA(15:0/18:1(9Z)) + Water => DG(15:0/18:1(9Z)/0:0) + Phosphate; enzyme: Phosphatidate phosphatase
5. DG(15:0/18:1(9Z)/0:0) + Pentadecanoyl-CoA => TG(15:0/18:1(9Z)/15:0) + Coenzyme A; enzyme: Diacylglycerol O-acyltransferase

## References
PMID 15057822, PMID 22673903

Pathway: De Novo Triacylglycerol Biosynthesis TG(15:0/18:1(9Z)/15:0) (SMP0167828)